Pentose phosphate pathway in an organism or community that the file does not name
Subsystem of AAA044O16 (celawson87/reverseEcology), a genome-scale metabolic model of an organism or community that the file does not name. It holds 7 reactions and 6 genes.
The model file names no subsystems; reactions are grouped by the subsystem or pathway that their identifiers have in BiGG, VMH, KEGG or MetaCyc, so a group may be only a fragment of its pathway.

1. ATP:D-ribose 5-phosphotransferase, EC 2.7.1.15
   ATP + D-Ribose ⇌ ribose-5-phosphate + ADP  (cytosol)
   Genes: AAA044O16_CDS_2134

2. Sedoheptulose-7-phosphate:D-glyceraldehyde-3-phosphate, EC 2.2.1.1
   Sedoheptulose7-phosphate + Glyceraldehyde3-phosphate ⇌ D-Xylulose5-phosphate + ribose-5-phosphate  (cytosol)
   Genes: AAA044O16_CDS_1446

3. ATP:D-ribose-5-phosphate pyrophosphotransferase, EC 2.7.6.1
   ATP + ribose-5-phosphate ⇌ AMP + PRPP  (cytosol)
   Genes: AAA044O16_CDS_2194

4. D-Ribose-5-phosphate ketol-isomerase, EC 5.3.1.6
   ribose-5-phosphate ⇌ D-Ribulose5-phosphate  (cytosol)
   Genes: AAA044O16_CDS_1603

5. D-Ribulose-5-phosphate 3-epimerase, EC 5.1.3.1
   D-Ribulose5-phosphate ⇌ D-Xylulose5-phosphate  (cytosol)
   Genes: AAA044O16_CDS_1529

6. Deoxyribokinase, EC 2.7.1.15
   deoxyribose-5-phosphate + ADP ⇌ Thyminose + ATP  (cytosol)
   Genes: AAA044O16_CDS_2134

7. 2-Deoxy-D-ribose-5-phosphate acetaldehyde-lyase, EC 4.1.2.4
   deoxyribose-5-phosphate ⇌ Glyceraldehyde3-phosphate + Acetaldehyde  (cytosol)
   Genes: AAA044O16_CDS_1622

Genes: AAA044O16_CDS_1446, AAA044O16_CDS_1529, AAA044O16_CDS_2134, AAA044O16_CDS_2194, AAA044O16_CDS_1603, AAA044O16_CDS_1622